tRNA charging in an organism or community that the file does not name
Subsystem of bg11-EX_photon_e478.046-treatment_1h_31.5Context_Model (extrevaro/e-merlin), a genome-scale metabolic model of an organism or community that the file does not name. It holds 11 reactions and 13 genes.
The model file names no subsystems; reactions are grouped by the subsystem or pathway that their identifiers have in BiGG, VMH, KEGG or MetaCyc, so a group may be only a fragment of its pathway.

reaction | equation | compartment | EC | gene rule | PMID
Arginyl-tRNA synthetase | ATP C10H12N5O13P3 + L-Arginine + TRNA(Arg) → Diphosphate + AMP C10H12N5O7P + L-Arginyl-tRNA(Arg) | cytosol | 6.1.1.19 | SGL_RS16720 | -
Asparaginyl-tRNA synthetase | ATP C10H12N5O13P3 + L-Asparagine + TRNA Asn C10H17O10PR2 → Diphosphate + AMP C10H12N5O7P + L-Asparaginyl-tRNA(Asn) | cytosol | 6.1.1.22 | SGL_RS16775 | -
Alanyl-tRNA synthetase | ATP C10H12N5O13P3 + L-Alanine + TRNA(Ala) → Diphosphate + AMP C10H12N5O7P + L-Alanyl-tRNA(Ala) | cytosol | 6.1.1.7 | SGL_RS11990 | -
Glycyl-tRNA synthetase | ATP C10H12N5O13P3 + Glycine + TRNA(Gly) → Diphosphate + AMP C10H12N5O7P + Glycyl-tRNA(Gly) | cytosol | 6.1.1.14 | SGL_RS13565 and SGL_RS14290 | -
Histidyl-tRNA synthetase | ATP C10H12N5O13P3 + L-Histidine + TRNA(His) → Diphosphate + AMP C10H12N5O7P + L-Histidyl-tRNA(His) | cytosol | 6.1.1.21 | SGL_RS13330 | -
Isoleucyl-tRNA synthetase | ATP C10H12N5O13P3 + L-Isoleucine + TRNA(Ile) → Diphosphate + AMP C10H12N5O7P + L-Isoleucyl-tRNA(Ile) | cytosol | 6.1.1.5 | SGL_RS06865 | -
Leucyl-tRNA synthetase | ATP C10H12N5O13P3 + L-Leucine + TRNA(Leu) → Diphosphate + AMP C10H12N5O7P + L-Leucyl-tRNA(Leu) | cytosol | 6.1.1.4 | SGL_RS05615 | -
Seryl-tRNA synthetase | ATP C10H12N5O13P3 + L-Serine + TRNA(Ser) → Diphosphate + AMP C10H12N5O7P + L-Seryl-tRNA(Ser) | cytosol | 6.1.1.11 | SGL_RS05225 | -
Threonyl-tRNA synthetase | ATP C10H12N5O13P3 + L-Threonine + TRNA(Thr) → Diphosphate + AMP C10H12N5O7P + L-Threonyl-tRNA(Thr) | cytosol | 6.1.1.3 | SGL_RS15335 | -
Tyrosyl-tRNA synthetase | ATP C10H12N5O13P3 + L-Tyrosine + TRNA(Tyr) → Diphosphate + AMP C10H12N5O7P + L-Tyrosyl-tRNA(Tyr) | cytosol | 6.1.1.1 | SGL_RS04920 or SGL_RS04935 | -
Prolyl-tRNA synthetase | ATP C10H12N5O13P3 + L-Proline + TRNA(Pro) → Diphosphate + AMP C10H12N5O7P + L-Prolyl-tRNA(Pro) | cytosol | 6.1.1.15 | SGL_RS09270 | -